Metabolic pathways - Blochmannia endosymbiont of Polyrhachis (Hedomyrma) turneri 675 (part 1 of 3)
KEGG pathway bed01100
Organism: Blochmannia endosymbiont of Polyrhachis (Hedomyrma) turneri 675 (Prokaryotes > Bacteria > Enterobacteria > Blochmanniella)
Genes are placed on KEGG's reference pathway by orthology. The organism may not use every step.
Class: Pathway map

Fatty acid biosynthesis, elongation (module M00083, complete in this genome)
(1) Acetyl-[acyl-carrier protein] + Malonyl-[acyl-carrier protein] <=> Acetoacetyl-[acp]. Acetyl-[acyl-carrier protein] + Malonyl-[acyl-carrier protein] <=> Acetoacetyl-[acp] + CO2 + Acyl-carrier protein (R04355, EC 2.3.1.41). Catalysed by 3-oxoacyl-[acyl-carrier-protein] synthase I: fabB (BTURN675_493).
(2) Acetoacetyl-[acp] <=> (3R)-3-Hydroxybutanoyl-[acyl-carrier protein]. (3R)-3-Hydroxybutanoyl-[acyl-carrier protein] + NADP+ <=> Acetoacetyl-[acp] + NADPH + H+ (R04533, EC 1.1.1.100). Catalysed by 3-oxoacyl-[acyl-carrier protein] reductase: fabG (BTURN675_393).
(3) (3R)-3-Hydroxybutanoyl-[acyl-carrier protein] <=> But-2-enoyl-[acyl-carrier protein]. (3R)-3-Hydroxybutanoyl-[acyl-carrier protein] <=> But-2-enoyl-[acyl-carrier protein] + H2O (R04428, EC 4.2.1.59). Catalysed by 3-hydroxyacyl-[acyl-carrier protein] dehydratase / trans-2-decenoyl-[acyl-carrier protein] isomerase: fabA (BTURN675_410); 3-hydroxyacyl-[acyl-carrier-protein] dehydratase: fabZ (BTURN675_274).
(4) But-2-enoyl-[acyl-carrier protein] <=> Butyryl-[acp]. Butyryl-[acp] + NAD+ <=> But-2-enoyl-[acyl-carrier protein] + NADH + H+ (R04429, EC 1.3.1.9). Catalysed by enoyl-[acyl-carrier protein] reductase I: fabI (BTURN675_414). Alternatively: Butyryl-[acp] + NADP+ <=> But-2-enoyl-[acyl-carrier protein] + NADPH + H+ (R04430, EC 1.3.1.10). Catalysed by enoyl-[acyl-carrier protein] reductase I: fabI.
(5) Butyryl-[acp] + Malonyl-[acyl-carrier protein] <=> 3-Oxohexanoyl-[acp]. Butyryl-[acp] + Malonyl-[acyl-carrier protein] <=> 3-Oxohexanoyl-[acp] + CO2 + Acyl-carrier protein (R04952, EC 2.3.1.41). Catalysed by 3-oxoacyl-[acyl-carrier-protein] synthase I: fabB.
(6) 3-Oxohexanoyl-[acp] <=> (3R)-3-Hydroxyhexanoyl-[acyl-carrier protein]. (3R)-3-Hydroxyhexanoyl-[acyl-carrier protein] + NADP+ <=> 3-Oxohexanoyl-[acp] + NADPH + H+ (R04953, EC 1.1.1.100). Catalysed by 3-oxoacyl-[acyl-carrier protein] reductase: fabG.
(7) (3R)-3-Hydroxyhexanoyl-[acyl-carrier protein] <=> trans-Hex-2-enoyl-[acp]. (3R)-3-Hydroxyhexanoyl-[acyl-carrier protein] <=> trans-Hex-2-enoyl-[acp] + H2O (R04954, EC 4.2.1.59). Catalysed by 3-hydroxyacyl-[acyl-carrier protein] dehydratase / trans-2-decenoyl-[acyl-carrier protein] isomerase: fabA; 3-hydroxyacyl-[acyl-carrier-protein] dehydratase: fabZ.
(8) trans-Hex-2-enoyl-[acp] <=> Hexanoyl-[acp]. Hexanoyl-[acp] + NAD+ <=> trans-Hex-2-enoyl-[acp] + NADH + H+ (R04955, EC 1.3.1.9). Catalysed by enoyl-[acyl-carrier protein] reductase I: fabI. Alternatively: Hexanoyl-[acp] + NADP+ <=> trans-Hex-2-enoyl-[acp] + NADPH + H+ (R04956, EC 1.3.1.10). Catalysed by enoyl-[acyl-carrier protein] reductase I: fabI.
(9) Hexanoyl-[acp] + Malonyl-[acyl-carrier protein] <=> 3-Oxooctanoyl-[acp]. Hexanoyl-[acp] + Malonyl-[acyl-carrier protein] <=> 3-Oxooctanoyl-[acp] + CO2 + Acyl-carrier protein (R04957, EC 2.3.1.41). Catalysed by 3-oxoacyl-[acyl-carrier-protein] synthase I: fabB.
(10) 3-Oxooctanoyl-[acp] <=> (3R)-3-Hydroxyoctanoyl-[acyl-carrier protein]. (3R)-3-Hydroxyoctanoyl-[acyl-carrier protein] + NADP+ <=> 3-Oxooctanoyl-[acp] + NADPH + H+ (R04536, EC 1.1.1.100). Catalysed by 3-oxoacyl-[acyl-carrier protein] reductase: fabG.
(11) (3R)-3-Hydroxyoctanoyl-[acyl-carrier protein] <=> trans-Oct-2-enoyl-[acp]. (3R)-3-Hydroxyoctanoyl-[acyl-carrier protein] <=> trans-Oct-2-enoyl-[acp] + H2O (R04537, EC 4.2.1.59). Catalysed by 3-hydroxyacyl-[acyl-carrier protein] dehydratase / trans-2-decenoyl-[acyl-carrier protein] isomerase: fabA; 3-hydroxyacyl-[acyl-carrier-protein] dehydratase: fabZ.
(12) trans-Oct-2-enoyl-[acp] <=> Octanoyl-[acp]. Octanoyl-[acp] + NAD+ <=> trans-Oct-2-enoyl-[acp] + NADH + H+ (R04958, EC 1.3.1.9). Catalysed by enoyl-[acyl-carrier protein] reductase I: fabI. Alternatively: Octanoyl-[acp] + NADP+ <=> trans-Oct-2-enoyl-[acp] + NADPH + H+ (R04959, EC 1.3.1.10). Catalysed by enoyl-[acyl-carrier protein] reductase I: fabI.
(13) Octanoyl-[acp] + Malonyl-[acyl-carrier protein] <=> 3-Oxodecanoyl-[acp]. Octanoyl-[acp] + Malonyl-[acyl-carrier protein] <=> 3-Oxodecanoyl-[acp] + CO2 + Acyl-carrier protein (R04960, EC 2.3.1.41). Catalysed by 3-oxoacyl-[acyl-carrier-protein] synthase I: fabB.
(14) 3-Oxodecanoyl-[acp] <=> (3R)-3-Hydroxydecanoyl-[acyl-carrier protein]. (3R)-3-Hydroxydecanoyl-[acyl-carrier protein] + NADP+ <=> 3-Oxodecanoyl-[acp] + NADPH (R04534, EC 1.1.1.100). Catalysed by 3-oxoacyl-[acyl-carrier protein] reductase: fabG.
(15) (3R)-3-Hydroxydecanoyl-[acyl-carrier protein] <=> trans-Dec-2-enoyl-[acp]. (3R)-3-Hydroxydecanoyl-[acyl-carrier protein] <=> trans-Dec-2-enoyl-[acp] + H2O (R04535, EC 4.2.1.59). Catalysed by 3-hydroxyacyl-[acyl-carrier protein] dehydratase / trans-2-decenoyl-[acyl-carrier protein] isomerase: fabA; 3-hydroxyacyl-[acyl-carrier-protein] dehydratase: fabZ.
(16) trans-Dec-2-enoyl-[acp] <=> Decanoyl-[acp]. Decanoyl-[acp] + NAD+ <=> trans-Dec-2-enoyl-[acp] + NADH + H+ (R04961, EC 1.3.1.9). Catalysed by enoyl-[acyl-carrier protein] reductase I: fabI. Alternatively: Decanoyl-[acp] + NADP+ <=> trans-Dec-2-enoyl-[acp] + NADPH + H+ (R04962, EC 1.3.1.10). Catalysed by enoyl-[acyl-carrier protein] reductase I: fabI.
(17) Decanoyl-[acp] + Malonyl-[acyl-carrier protein] <=> 3-Oxododecanoyl-[acp]. Decanoyl-[acp] + Malonyl-[acyl-carrier protein] <=> 3-Oxododecanoyl-[acp] + CO2 + Acyl-carrier protein (R04963, EC 2.3.1.41). Catalysed by 3-oxoacyl-[acyl-carrier-protein] synthase I: fabB.
(18) 3-Oxododecanoyl-[acp] <=> (3R)-3-Hydroxydodecanoyl-[acyl-carrier protein]. (3R)-3-Hydroxydodecanoyl-[acyl-carrier protein] + NADP+ <=> 3-Oxododecanoyl-[acp] + NADPH + H+ (R04964, EC 1.1.1.100). Catalysed by 3-oxoacyl-[acyl-carrier protein] reductase: fabG.
(19) (3R)-3-Hydroxydodecanoyl-[acyl-carrier protein] <=> trans-Dodec-2-enoyl-[acp]. (3R)-3-Hydroxydodecanoyl-[acyl-carrier protein] <=> trans-Dodec-2-enoyl-[acp] + H2O (R04965, EC 4.2.1.59). Catalysed by 3-hydroxyacyl-[acyl-carrier protein] dehydratase / trans-2-decenoyl-[acyl-carrier protein] isomerase: fabA; 3-hydroxyacyl-[acyl-carrier-protein] dehydratase: fabZ.
(20) trans-Dodec-2-enoyl-[acp] <=> Dodecanoyl-[acyl-carrier protein]. Dodecanoyl-[acyl-carrier protein] + NAD+ <=> trans-Dodec-2-enoyl-[acp] + NADH + H+ (R04724, EC 1.3.1.9). Catalysed by enoyl-[acyl-carrier protein] reductase I: fabI. Alternatively: Dodecanoyl-[acyl-carrier protein] + NADP+ <=> trans-Dodec-2-enoyl-[acp] + NADPH + H+ (R04725, EC 1.3.1.10). Catalysed by enoyl-[acyl-carrier protein] reductase I: fabI.
(21) Dodecanoyl-[acyl-carrier protein] + Malonyl-[acyl-carrier protein] <=> 3-Oxotetradecanoyl-[acp]. Dodecanoyl-[acyl-carrier protein] + Malonyl-[acyl-carrier protein] <=> 3-Oxotetradecanoyl-[acp] + CO2 + Acyl-carrier protein (R04726, EC 2.3.1.41). Catalysed by 3-oxoacyl-[acyl-carrier-protein] synthase I: fabB.
(22) 3-Oxotetradecanoyl-[acp] <=> (3R)-3-Hydroxytetradecanoyl-[acyl-carrier protein]. (3R)-3-Hydroxytetradecanoyl-[acyl-carrier protein] + NADP+ <=> 3-Oxotetradecanoyl-[acp] + NADPH + H+ (R04566, EC 1.1.1.100). Catalysed by 3-oxoacyl-[acyl-carrier protein] reductase: fabG.
(23) (3R)-3-Hydroxytetradecanoyl-[acyl-carrier protein] <=> trans-Tetradec-2-enoyl-[acp]. (3R)-3-Hydroxytetradecanoyl-[acyl-carrier protein] <=> trans-Tetradec-2-enoyl-[acp] + H2O (R04568, EC 4.2.1.59). Catalysed by 3-hydroxyacyl-[acyl-carrier protein] dehydratase / trans-2-decenoyl-[acyl-carrier protein] isomerase: fabA; 3-hydroxyacyl-[acyl-carrier-protein] dehydratase: fabZ.
(24) trans-Tetradec-2-enoyl-[acp] <=> Tetradecanoyl-[acp]. Tetradecanoyl-[acp] + NAD+ <=> trans-Tetradec-2-enoyl-[acp] + NADH + H+ (R04966, EC 1.3.1.9). Catalysed by enoyl-[acyl-carrier protein] reductase I: fabI. Alternatively: Tetradecanoyl-[acp] + NADP+ <=> trans-Tetradec-2-enoyl-[acp] + NADPH + H+ (R04967, EC 1.3.1.10). Catalysed by enoyl-[acyl-carrier protein] reductase I: fabI.
(25) Tetradecanoyl-[acp] + Malonyl-[acyl-carrier protein] <=> 3-Oxohexadecanoyl-[acp]. Tetradecanoyl-[acp] + Malonyl-[acyl-carrier protein] <=> 3-Oxohexadecanoyl-[acp] + CO2 + Acyl-carrier protein (R04968, EC 2.3.1.41). Catalysed by 3-oxoacyl-[acyl-carrier-protein] synthase I: fabB.
(26) 3-Oxohexadecanoyl-[acp] <=> (3R)-3-Hydroxypalmitoyl-[acyl-carrier protein]. (3R)-3-Hydroxypalmitoyl-[acyl-carrier protein] + NADP+ <=> 3-Oxohexadecanoyl-[acp] + NADPH + H+ (R04543, EC 1.1.1.100). Catalysed by 3-oxoacyl-[acyl-carrier protein] reductase: fabG.
(27) (3R)-3-Hydroxypalmitoyl-[acyl-carrier protein] <=> trans-Hexadec-2-enoyl-[acp]. (3R)-3-Hydroxypalmitoyl-[acyl-carrier protein] <=> trans-Hexadec-2-enoyl-[acp] + H2O (R04544, EC 4.2.1.59). Catalysed by 3-hydroxyacyl-[acyl-carrier protein] dehydratase / trans-2-decenoyl-[acyl-carrier protein] isomerase: fabA; 3-hydroxyacyl-[acyl-carrier-protein] dehydratase: fabZ.
(28) trans-Hexadec-2-enoyl-[acp] <=> Hexadecanoyl-[acp]. Hexadecanoyl-[acp] + NAD+ <=> trans-Hexadec-2-enoyl-[acp] + NADH + H+ (R04969, EC 1.3.1.9). Catalysed by enoyl-[acyl-carrier protein] reductase I: fabI. Alternatively: Hexadecanoyl-[acp] + NADP+ <=> trans-Hexadec-2-enoyl-[acp] + NADPH + H+ (R04970, EC 1.3.1.10). Catalysed by enoyl-[acyl-carrier protein] reductase I: fabI.

Pentose phosphate pathway (Pentose phosphate cycle) (module M00004, complete in this genome)
(1) beta-D-Glucose 6-phosphate <=> D-Glucono-1,5-lactone 6-phosphate. beta-D-Glucose 6-phosphate + NADP+ <=> D-Glucono-1,5-lactone 6-phosphate + NADPH + H+ (R02736, EC 1.1.1.363, 1.1.1.49). Catalysed by glucose-6-phosphate 1-dehydrogenase: zwf (BTURN675_443). Alternatively: beta-D-Glucose 6-phosphate + NAD+ <=> D-Glucono-1,5-lactone 6-phosphate + NADH + H+ (R10907, EC 1.1.1.363). Catalysed by glucose-6-phosphate 1-dehydrogenase: zwf.
(2) D-Glucono-1,5-lactone 6-phosphate <=> 6-Phospho-D-gluconate. D-Glucono-1,5-lactone 6-phosphate + H2O <=> 6-Phospho-D-gluconate (R02035, EC 3.1.1.31). Catalysed by 6-phosphogluconolactonase: pgl (BTURN675_335).
(3) 6-Phospho-D-gluconate <=> D-Ribulose 5-phosphate. 6-Phospho-D-gluconate + NADP+ <=> D-Ribulose 5-phosphate + CO2 + NADPH + H+ (R01528, EC 1.1.1.44). Catalysed by 6-phosphogluconate dehydrogenase: gnd (BTURN675_464). Alternatively: 6-Phospho-D-gluconate + NAD+ <=> D-Ribulose 5-phosphate + CO2 + NADH + H+ (R10221, EC 1.1.1.343). Catalysed by 6-phosphogluconate dehydrogenase: gnd.
(4) D-Ribulose 5-phosphate <=> D-Xylulose 5-phosphate (R01529, EC 5.1.3.1). Catalysed by ribulose-phosphate 3-epimerase: rpe (BTURN675_569).
(5) From the product of step 3: D-Ribulose 5-phosphate <=> D-Ribose 5-phosphate. D-Ribose 5-phosphate <=> D-Ribulose 5-phosphate (R01056, EC 5.3.1.6). Catalysed by ribose 5-phosphate isomerase A: rpiA (BTURN675_246).
(6) D-Ribose 5-phosphate + D-Xylulose 5-phosphate <=> Sedoheptulose 7-phosphate + D-Glyceraldehyde 3-phosphate. Sedoheptulose 7-phosphate + D-Glyceraldehyde 3-phosphate <=> D-Ribose 5-phosphate + D-Xylulose 5-phosphate (R01641, EC 2.2.1.1). Catalysed by transketolase: tktA (BTURN675_512).
(7) Sedoheptulose 7-phosphate + D-Glyceraldehyde 3-phosphate <=> D-Erythrose 4-phosphate + D-Fructose 6-phosphate (R08575, EC 2.2.1.2). Catalysed by transaldolase: talA (BTURN675_511).
(8) D-Erythrose 4-phosphate + D-Xylulose 5-phosphate <=> D-Fructose 6-phosphate + D-Glyceraldehyde 3-phosphate. D-Fructose 6-phosphate + D-Glyceraldehyde 3-phosphate <=> D-Erythrose 4-phosphate + D-Xylulose 5-phosphate (R01067, EC 2.2.1.1). Catalysed by transketolase: tktA.
(9) D-Fructose 6-phosphate <=> alpha-D-Glucose 6-phosphate. alpha-D-Glucose 6-phosphate <=> D-Fructose 6-phosphate (R13199, EC 5.3.1.9). Catalysed by glucose-6-phosphate isomerase: pgi (BTURN675_632).
(10) alpha-D-Glucose 6-phosphate <=> beta-D-Glucose 6-phosphate (R02739, EC 5.3.1.9). Catalysed by glucose-6-phosphate isomerase: pgi.

Citrate cycle (TCA cycle, Krebs cycle) (module M00009, complete in this genome)
(1) Acetyl-CoA + Oxaloacetate <=> Citrate. Citrate + CoA <=> Acetyl-CoA + H2O + Oxaloacetate (R00351, EC 2.3.3.1). Catalysed by citrate synthase: gltA (BTURN675_319).
(2) Citrate <=> Isocitrate. Citrate <=> cis-Aconitate + H2O (R01325, EC 4.2.1.3). Catalysed by aconitate hydratase 2 / 2-methylisocitrate dehydratase: acnB (BTURN675_145). Then: Isocitrate <=> cis-Aconitate + H2O (R01900, EC 4.2.1.3). Catalysed by aconitate hydratase 2 / 2-methylisocitrate dehydratase: acnB. Alternatively: Citrate <=> Isocitrate (R01324, EC 4.2.1.3). Catalysed by aconitate hydratase 2 / 2-methylisocitrate dehydratase: acnB.
(3) Isocitrate <=> 2-Oxoglutarate. Isocitrate + NADP+ <=> Oxalosuccinate + NADPH + H+ (R01899, EC 1.1.1.42). Catalysed by isocitrate dehydrogenase: icd (BTURN675_294). Then: Oxalosuccinate <=> 2-Oxoglutarate + CO2 (R00268, EC 1.1.1.42). Catalysed by isocitrate dehydrogenase: icd. Alternatively: Isocitrate + NADP+ <=> 2-Oxoglutarate + CO2 + NADPH + H+ (R00267, EC 1.1.1.42). Catalysed by isocitrate dehydrogenase: icd.
(4) 2-Oxoglutarate + Enzyme N6-(lipoyl)lysine => [Dihydrolipoyllysine-residue succinyltransferase] S-succinyldihydrolipoyllysine. 2-Oxoglutarate + Thiamin diphosphate <=> 3-Carboxy-1-hydroxypropyl-ThPP + CO2 (R00621, EC 1.2.4.2). Catalysed by 2-oxoglutarate dehydrogenase E1 component: sucA (BTURN675_324). Then: 3-Carboxy-1-hydroxypropyl-ThPP + Enzyme N6-(lipoyl)lysine <=> [Dihydrolipoyllysine-residue succinyltransferase] S-succinyldihydrolipoyllysine + Thiamin diphosphate (R03316, EC 1.2.4.2). Catalysed by 2-oxoglutarate dehydrogenase E1 component: sucA. Alternatively: 2-Oxoglutarate + Enzyme N6-(lipoyl)lysine <=> [Dihydrolipoyllysine-residue succinyltransferase] S-succinyldihydrolipoyllysine + CO2 (R01700, EC 1.2.4.2). Catalysed by 2-oxoglutarate dehydrogenase E1 component: sucA.
(5) [Dihydrolipoyllysine-residue succinyltransferase] S-succinyldihydrolipoyllysine => Succinyl-CoA + Enzyme N6-(dihydrolipoyl)lysine. Succinyl-CoA + Enzyme N6-(dihydrolipoyl)lysine <=> CoA + [Dihydrolipoyllysine-residue succinyltransferase] S-succinyldihydrolipoyllysine (R02570, EC 2.3.1.61). Catalysed by 2-oxoglutarate dehydrogenase E2 component (dihydrolipoamide succinyltransferase): sucB (BTURN675_325).
(6) Enzyme N6-(dihydrolipoyl)lysine <=> Enzyme N6-(lipoyl)lysine. Enzyme N6-(dihydrolipoyl)lysine + NAD+ <=> Enzyme N6-(lipoyl)lysine + NADH + H+ (R07618, EC 1.8.1.4). Catalysed by dihydrolipoyl dehydrogenase: lpdA (BTURN675_146).
(7) Succinyl-CoA <=> Succinate. ATP + Succinate + CoA <=> ADP + Orthophosphate + Succinyl-CoA (R00405, EC 6.2.1.5). Catalysed by succinyl-CoA synthetase alpha subunit: sucD (BTURN675_327); succinyl-CoA synthetase beta subunit: sucC (BTURN675_326).
(8) Succinate <=> Fumarate. Quinone + Succinate <=> Hydroquinone + Fumarate (R02164, EC 1.3.5.1). Catalysed by succinate dehydrogenase flavoprotein subunit: sdhA (BTURN675_322); succinate dehydrogenase iron-sulfur subunit: sdhB (BTURN675_323); succinate dehydrogenase cytochrome b subunit: sdhC (BTURN675_320); succinate dehydrogenase membrane anchor subunit: sdhD (BTURN675_321).
(9) Fumarate <=> (S)-Malate. (S)-Malate <=> Fumarate + H2O (R01082, EC 4.2.1.2). Catalysed by fumarate hydratase, class II: fumC (BTURN675_364).
(10) (S)-Malate <=> Oxaloacetate. (S)-Malate + Quinone <=> Oxaloacetate + Hydroquinone (R00361, EC 1.1.5.4). Catalysed by malate dehydrogenase (quinone): mqo (BTURN675_525).

Valine/isoleucine biosynthesis, pyruvate => valine / 2-oxobutanoate => isoleucine (module M00019, complete in this genome)
(1) Pyruvate <=> (S)-2-Acetolactate. (S)-2-Acetolactate + CO2 <=> 2 Pyruvate (R00226, EC 2.2.1.6). Catalysed by acetolactate synthase I/II/III large subunit: ilvG (BTURN675_592); acetolactate synthase II small subunit: ilvM (BTURN675_591).
(2) (S)-2-Acetolactate <=> 3-Hydroxy-3-methyl-2-oxobutanoic acid (R05071, EC 1.1.1.86). Catalysed by ketol-acid reductoisomerase: ilvC (BTURN675_587).
(3) 3-Hydroxy-3-methyl-2-oxobutanoic acid => (R)-2,3-Dihydroxy-3-methylbutanoate. (R)-2,3-Dihydroxy-3-methylbutanoate + NADP+ <=> 3-Hydroxy-3-methyl-2-oxobutanoic acid + NADPH + H+ (R04440, EC 1.1.1.86). Catalysed by ketol-acid reductoisomerase: ilvC.
  Alternative to steps 2-3: (S)-2-Acetolactate => (R)-2,3-Dihydroxy-3-methylbutanoate. (R)-2,3-Dihydroxy-3-methylbutanoate + NADP+ <=> (S)-2-Acetolactate + NADPH + H+ (R04439, EC 1.1.1.86). Catalysed by ketol-acid reductoisomerase: ilvC.
(4) (R)-2,3-Dihydroxy-3-methylbutanoate <=> 3-Methyl-2-oxobutanoic acid. (R)-2,3-Dihydroxy-3-methylbutanoate <=> 3-Methyl-2-oxobutanoic acid + H2O (R04441, EC 4.2.1.9). Catalysed by dihydroxy-acid dehydratase: ilvD (BTURN675_589).
(5) 3-Methyl-2-oxobutanoic acid <=> L-Valine. L-Valine + 2-Oxoglutarate <=> 3-Methyl-2-oxobutanoic acid + L-Glutamate (R01214, EC 2.6.1.42). Catalysed by branched-chain amino acid aminotransferase: ilvE (BTURN675_590).
(6) New starting compound: 2-Oxobutanoate <=> (S)-2-Aceto-2-hydroxybutanoate. Pyruvate + 2-Oxobutanoate <=> (S)-2-Aceto-2-hydroxybutanoate + CO2 (R08648, EC 2.2.1.6). Catalysed by acetolactate synthase I/II/III large subunit: ilvG; acetolactate synthase II small subunit: ilvM.
(7) (S)-2-Aceto-2-hydroxybutanoate <=> (R)-3-Hydroxy-3-methyl-2-oxopentanoate (R05069, EC 1.1.1.86). Catalysed by ketol-acid reductoisomerase: ilvC.
(8) (R)-3-Hydroxy-3-methyl-2-oxopentanoate => (R)-2,3-Dihydroxy-3-methylpentanoate. (R)-2,3-Dihydroxy-3-methylpentanoate + NADP+ <=> (R)-3-Hydroxy-3-methyl-2-oxopentanoate + NADPH + H+ (R05068, EC 1.1.1.86). Catalysed by ketol-acid reductoisomerase: ilvC.
(9) (R)-2,3-Dihydroxy-3-methylpentanoate <=> (S)-3-Methyl-2-oxopentanoic acid. (R)-2,3-Dihydroxy-3-methylpentanoate <=> (S)-3-Methyl-2-oxopentanoic acid + H2O (R05070, EC 4.2.1.9). Catalysed by dihydroxy-acid dehydratase: ilvD.
(10) (S)-3-Methyl-2-oxopentanoic acid <=> L-Isoleucine. L-Isoleucine + 2-Oxoglutarate <=> (S)-3-Methyl-2-oxopentanoic acid + L-Glutamate (R02199, EC 2.6.1.42). Catalysed by branched-chain amino acid aminotransferase: ilvE.

Histidine biosynthesis, PRPP => histidine (module M00026, complete in this genome)
(1) 5-Phospho-alpha-D-ribose 1-diphosphate <=> 1-(5-Phospho-D-ribosyl)-ATP. 1-(5-Phospho-D-ribosyl)-ATP + Diphosphate <=> ATP + 5-Phospho-alpha-D-ribose 1-diphosphate (R01071, EC 2.4.2.17). Catalysed by ATP phosphoribosyltransferase: hisG (BTURN675_456).
(2) 1-(5-Phospho-D-ribosyl)-ATP <=> Phosphoribosyl-AMP. 1-(5-Phospho-D-ribosyl)-ATP + H2O <=> Phosphoribosyl-AMP + Diphosphate (R04035, EC 3.6.1.31). Catalysed by phosphoribosyl-AMP cyclohydrolase / phosphoribosyl-ATP pyrophosphohydrolase: hisI (BTURN675_463).
(3) Phosphoribosyl-AMP <=> 5-(5-Phospho-D-ribosylaminoformimino)-1-(5-phosphoribosyl)-imidazole-4-carboxamide. Phosphoribosyl-AMP + H2O <=> 5-(5-Phospho-D-ribosylaminoformimino)-1-(5-phosphoribosyl)-imidazole-4-carboxamide (R04037, EC 3.5.4.19). Catalysed by phosphoribosyl-AMP cyclohydrolase / phosphoribosyl-ATP pyrophosphohydrolase: hisI.
(4) 5-(5-Phospho-D-ribosylaminoformimino)-1-(5-phosphoribosyl)-imidazole-4-carboxamide <=> N-(5'-Phospho-D-1'-ribulosylformimino)-5-amino-1-(5''-phospho-D-ribosyl)-4-imidazolecarboxamide (R04640, EC 5.3.1.16). Catalysed by phosphoribosylformimino-5-aminoimidazole carboxamide ribotide isomerase: hisA (BTURN675_461).
(5) N-(5'-Phospho-D-1'-ribulosylformimino)-5-amino-1-(5''-phospho-D-ribosyl)-4-imidazolecarboxamide <=> D-erythro-1-(Imidazol-4-yl)glycerol 3-phosphate. N-(5'-Phospho-D-1'-ribulosylformimino)-5-amino-1-(5''-phospho-D-ribosyl)-4-imidazolecarboxamide + L-Glutamine <=> D-erythro-1-(Imidazol-4-yl)glycerol 3-phosphate + 1-(5'-Phosphoribosyl)-5-amino-4-imidazolecarboxamide + L-Glutamate (R04558, EC 4.3.2.10). Catalysed by imidazole glycerol-phosphate synthase subunit HisF: hisF (BTURN675_462); imidazole glycerol-phosphate synthase subunit HisH: hisH (BTURN675_460).
(6) D-erythro-1-(Imidazol-4-yl)glycerol 3-phosphate <=> 3-(Imidazol-4-yl)-2-oxopropyl phosphate. D-erythro-1-(Imidazol-4-yl)glycerol 3-phosphate <=> 3-(Imidazol-4-yl)-2-oxopropyl phosphate + H2O (R03457, EC 4.2.1.19). Catalysed by imidazoleglycerol-phosphate dehydratase / histidinol-phosphatase: hisB (BTURN675_459).
(7) 3-(Imidazol-4-yl)-2-oxopropyl phosphate <=> L-Histidinol phosphate. L-Histidinol phosphate + 2-Oxoglutarate <=> 3-(Imidazol-4-yl)-2-oxopropyl phosphate + L-Glutamate (R03243, EC 2.6.1.9). Catalysed by histidinol-phosphate aminotransferase: hisC (BTURN675_458).
(8) L-Histidinol phosphate <=> L-Histidinol. L-Histidinol phosphate + H2O <=> L-Histidinol + Orthophosphate (R03013, EC 3.1.3.15). Catalysed by imidazoleglycerol-phosphate dehydratase / histidinol-phosphatase: hisB.
(9) L-Histidinol <=> L-Histidinal. L-Histidinol + NAD+ <=> L-Histidinal + NADH + H+ (R03012, EC 1.1.1.23). Catalysed by histidinol dehydrogenase: hisD (BTURN675_457).
(10) L-Histidinal <=> L-Histidine. L-Histidinal + H2O + NAD+ <=> L-Histidine + NADH + H+ (R01163, EC 1.1.1.23). Catalysed by histidinol dehydrogenase: hisD.

Methionine biosynthesis, aspartate => homoserine => methionine (module M00017, complete in this genome)
(1) L-Aspartate <=> 4-Phospho-L-aspartate. ATP + L-Aspartate <=> ADP + 4-Phospho-L-aspartate (R00480, EC 2.7.2.4). Catalysed by bifunctional aspartokinase / homoserine dehydrogenase 1: thrA (BTURN675_106).
(2) 4-Phospho-L-aspartate <=> L-Aspartate 4-semialdehyde. L-Aspartate 4-semialdehyde + Orthophosphate + NADP+ <=> 4-Phospho-L-aspartate + NADPH + H+ (R02291, EC 1.2.1.11). Catalysed by aspartate-semialdehyde dehydrogenase: asd (BTURN675_573).
(3) L-Aspartate 4-semialdehyde <=> L-Homoserine. L-Homoserine + NAD+ <=> L-Aspartate 4-semialdehyde + NADH + H+ (R01773, EC 1.1.1.3). Catalysed by bifunctional aspartokinase / homoserine dehydrogenase 1: thrA. Alternatively: L-Homoserine + NADP+ <=> L-Aspartate 4-semialdehyde + NADPH + H+ (R01775, EC 1.1.1.3). Catalysed by bifunctional aspartokinase / homoserine dehydrogenase 1: thrA.
(4) L-Homoserine <=> O-Succinyl-L-homoserine. Succinyl-CoA + L-Homoserine <=> CoA + O-Succinyl-L-homoserine (R01777, EC 2.3.1.46). Catalysed by homoserine O-succinyltransferase/O-acetyltransferase: metA (BTURN675_633).
(5) O-Succinyl-L-homoserine <=> L-Cystathionine. O-Succinyl-L-homoserine + L-Cysteine <=> L-Cystathionine + Succinate (R03260, EC 2.5.1.48). Catalysed by cystathionine gamma-synthase: metB (BTURN675_598).
(6) From the product of step 3: L-Homoserine <=> O-Phospho-L-homoserine. ATP + L-Homoserine <=> ADP + O-Phospho-L-homoserine (R01771, EC 2.7.1.39). Catalysed by homoserine kinase: thrB (BTURN675_107).
(7) O-Phospho-L-homoserine <=> L-Cystathionine. Reaction R13363. No gene is listed for this step.
(8) L-Cystathionine <=> L-Homocysteine. L-Cystathionine + H2O <=> L-Homocysteine + Ammonia + Pyruvate (R01286, EC 4.4.1.13). Catalysed by cysteine-S-conjugate beta-lyase: metC (BTURN675_063).
(9) L-Homocysteine <=> L-Methionine. 5-Methyltetrahydropteroyltri-L-glutamate + L-Homocysteine <=> Tetrahydropteroyltri-L-glutamate + L-Methionine (R04405, EC 2.1.1.14). Catalysed by 5-methyltetrahydropteroyltriglutamate--homocysteine methyltransferase: metE (BTURN675_628).

Deoxyribonucleotide biosynthesis, ADP/GDP/CDP/UDP => dATP/dGTP/dCTP/dUTP (module M00053, complete in this genome)
(1) ADP <=> dADP. dADP + Thioredoxin disulfide + H2O <=> Thioredoxin + ADP (R02017, EC 1.17.4.1). Catalysed by ribonucleoside-diphosphate reductase alpha chain: nrdA (BTURN675_472); ribonucleoside-diphosphate reductase beta chain: nrdB (BTURN675_473).
(2) dADP <=> dATP. ATP + dADP <=> ADP + dATP (R01137, EC 2.7.4.6). Catalysed by nucleoside-diphosphate kinase: ndk (BTURN675_531).
(3) New starting compound: GDP <=> dGDP. dGDP + Thioredoxin disulfide + H2O <=> GDP + Thioredoxin (R02019, EC 1.17.4.1). Catalysed by ribonucleoside-diphosphate reductase alpha chain: nrdA; ribonucleoside-diphosphate reductase beta chain: nrdB.
(4) dGDP <=> dGTP. ATP + dGDP <=> ADP + dGTP (R01857, EC 2.7.4.6). Catalysed by nucleoside-diphosphate kinase: ndk.
(5) New starting compound: CDP <=> dCDP. dCDP + Thioredoxin disulfide + H2O <=> Thioredoxin + CDP (R02024, EC 1.17.4.1). Catalysed by ribonucleoside-diphosphate reductase alpha chain: nrdA; ribonucleoside-diphosphate reductase beta chain: nrdB.
(6) dCDP <=> dCTP. ATP + dCDP <=> ADP + dCTP (R02326, EC 2.7.4.6). Catalysed by nucleoside-diphosphate kinase: ndk.
(7) New starting compound: UDP <=> dUDP. dUDP + Thioredoxin disulfide + H2O <=> Thioredoxin + UDP (R02018, EC 1.17.4.1). Catalysed by ribonucleoside-diphosphate reductase alpha chain: nrdA; ribonucleoside-diphosphate reductase beta chain: nrdB.
(8) dUDP <=> dUTP. ATP + dUDP <=> ADP + dUTP (R02331, EC 2.7.4.6). Catalysed by nucleoside-diphosphate kinase: ndk.

Shikimate pathway, phosphoenolpyruvate + erythrose-4P => chorismate (module M00022, complete in this genome)
(1) Phosphoenolpyruvate + D-Erythrose 4-phosphate <=> 2-Dehydro-3-deoxy-D-arabino-heptonate 7-phosphate. Phosphoenolpyruvate + D-Erythrose 4-phosphate + H2O <=> 2-Dehydro-3-deoxy-D-arabino-heptonate 7-phosphate + Orthophosphate (R01826, EC 2.5.1.54). Catalysed by 3-deoxy-7-phosphoheptulonate synthase: aroF (BTURN675_172).
(2) 2-Dehydro-3-deoxy-D-arabino-heptonate 7-phosphate <=> 3-Dehydroquinate. 2-Dehydro-3-deoxy-D-arabino-heptonate 7-phosphate <=> 3-Dehydroquinate + Orthophosphate (R03083, EC 4.2.3.4). Catalysed by 3-dehydroquinate synthase: aroB (BTURN675_570).
(3) 3-Dehydroquinate <=> 3-Dehydroshikimate. 3-Dehydroquinate <=> 3-Dehydroshikimate + H2O (R03084, EC 4.2.1.10). Catalysed by 3-dehydroquinate dehydratase II: aroQ (BTURN675_264).
(4) 3-Dehydroshikimate <=> Shikimate. Shikimate + NADP+ <=> 3-Dehydroshikimate + NADPH + H+ (R02413, EC 1.1.1.25). Catalysed by shikimate dehydrogenase: aroE (BTURN675_215).
(5) Shikimate <=> Shikimate 3-phosphate. ATP + Shikimate <=> ADP + Shikimate 3-phosphate (R02412, EC 2.7.1.71). Catalysed by shikimate kinase: aroK (BTURN675_571).
(6) Shikimate 3-phosphate <=> 5-O-(1-Carboxyvinyl)-3-phosphoshikimate. Phosphoenolpyruvate + Shikimate 3-phosphate <=> Orthophosphate + 5-O-(1-Carboxyvinyl)-3-phosphoshikimate (R03460, EC 2.5.1.19). Catalysed by 3-phosphoshikimate 1-carboxyvinyltransferase: aroA (BTURN675_372).
(7) 5-O-(1-Carboxyvinyl)-3-phosphoshikimate <=> Chorismate. 5-O-(1-Carboxyvinyl)-3-phosphoshikimate <=> Chorismate + Orthophosphate (R01714, EC 4.2.3.5). Catalysed by chorismate synthase: aroC (BTURN675_495).

Tryptophan biosynthesis, chorismate => tryptophan (module M00023, complete in this genome)
(1) Chorismate <=> Anthranilate. Chorismate + Ammonia <=> Anthranilate + Pyruvate + H2O (R00985, EC 4.1.3.27). Catalysed by anthranilate synthase component I: trpE (BTURN675_416); anthranilate synthase component II: trpG (BTURN675_417). Alternatively: Chorismate + L-Glutamine <=> Anthranilate + Pyruvate + L-Glutamate (R00986, EC 4.1.3.27). Catalysed by anthranilate synthase component I: trpE; anthranilate synthase component II: trpG.
(2) Anthranilate <=> N-(5-Phospho-D-ribosyl)anthranilate. N-(5-Phospho-D-ribosyl)anthranilate + Diphosphate <=> Anthranilate + 5-Phospho-alpha-D-ribose 1-diphosphate (R01073, EC 2.4.2.18). Catalysed by anthranilate phosphoribosyltransferase: trpD (BTURN675_418).
(3) N-(5-Phospho-D-ribosyl)anthranilate <=> 1-(2-Carboxyphenylamino)-1-deoxy-D-ribulose 5-phosphate (R03509, EC 5.3.1.24). Catalysed by indole-3-glycerol phosphate synthase / phosphoribosylanthranilate isomerase: trpC (BTURN675_419).
(4) 1-(2-Carboxyphenylamino)-1-deoxy-D-ribulose 5-phosphate <=> Indoleglycerol phosphate. 1-(2-Carboxyphenylamino)-1-deoxy-D-ribulose 5-phosphate <=> Indoleglycerol phosphate + CO2 + H2O (R03508, EC 4.1.1.48). Catalysed by indole-3-glycerol phosphate synthase / phosphoribosylanthranilate isomerase: trpC.
(5) Indoleglycerol phosphate <=> L-Tryptophan. L-Serine + Indoleglycerol phosphate <=> L-Tryptophan + D-Glyceraldehyde 3-phosphate + H2O (R02722, EC 4.2.1.20). Catalysed by tryptophan synthase alpha chain: trpA (BTURN675_421); tryptophan synthase beta chain: trpB (BTURN675_420).

Glycolysis, core module involving three-carbon compounds (module M00002, complete in this genome)
(1) Glycerone phosphate <=> D-Glyceraldehyde 3-phosphate. D-Glyceraldehyde 3-phosphate <=> Glycerone phosphate (R01015, EC 5.3.1.1). Catalysed by triosephosphate isomerase (TIM): tpiA (BTURN675_601).
(2) D-Glyceraldehyde 3-phosphate <=> 3-Phospho-D-glyceroyl phosphate. D-Glyceraldehyde 3-phosphate + Orthophosphate + NAD+ <=> 3-Phospho-D-glyceroyl phosphate + NADH + H+ (R01061, EC 1.2.1.12). Catalysed by glyceraldehyde 3-phosphate dehydrogenase (phosphorylating): gapA (BTURN675_430).
(3) 3-Phospho-D-glyceroyl phosphate <=> 3-Phospho-D-glycerate. ATP + 3-Phospho-D-glycerate <=> ADP + 3-Phospho-D-glyceroyl phosphate (R01512, EC 2.7.2.3). Catalysed by phosphoglycerate kinase: pgk (BTURN675_244).
(4) 3-Phospho-D-glycerate <=> 2-Phospho-D-glycerate. 2-Phospho-D-glycerate <=> 3-Phospho-D-glycerate (R01518, EC 5.4.2.11). Catalysed by 2,3-bisphosphoglycerate-dependent phosphoglycerate mutase: gpmA (BTURN675_334).
(5) 2-Phospho-D-glycerate <=> Phosphoenolpyruvate. 2-Phospho-D-glycerate <=> Phosphoenolpyruvate + H2O (R00658, EC 4.2.1.11). Catalysed by enolase 1/2/3: eno (BTURN675_152).
(6) Phosphoenolpyruvate <=> Pyruvate. ATP + Pyruvate <=> ADP + Phosphoenolpyruvate (R00200, EC 2.7.1.40). Catalysed by pyruvate kinase: pykA (BTURN675_444).

Guanine ribonucleotide biosynthesis, IMP => GDP,GTP (module M00050, complete in this genome)
(1) IMP <=> Xanthosine 5'-phosphate. IMP + NAD+ + H2O <=> Xanthosine 5'-phosphate + NADH + H+ (R01130, EC 1.1.1.205). Catalysed by IMP dehydrogenase: guaB (BTURN675_524).
(2) Xanthosine 5'-phosphate <=> GMP. ATP + Xanthosine 5'-phosphate + Ammonia <=> AMP + Diphosphate + GMP (R01230, EC 6.3.5.2). Catalysed by GMP synthase (glutamine-hydrolysing): guaA (BTURN675_523). Alternatively: ATP + Xanthosine 5'-phosphate + L-Glutamine + H2O <=> AMP + Diphosphate + GMP + L-Glutamate (R01231, EC 6.3.5.2). Catalysed by GMP synthase (glutamine-hydrolysing): guaA.
(3) GMP <=> GDP. ATP + GMP <=> ADP + GDP (R00332, EC 2.7.4.8). Catalysed by guanylate kinase: gmk (BTURN675_618).
(4) GDP <=> GTP. ATP + GDP <=> ADP + GTP (R00330, EC 2.7.4.6). Catalysed by nucleoside-diphosphate kinase: ndk.

Pyrimidine ribonucleotide biosynthesis, UMP => UDP/UTP,CDP/CTP (module M00052, complete in this genome)
(1) UMP <=> UDP. ATP + UMP <=> ADP + UDP (R00158, EC 2.7.4.22). Catalysed by uridylate kinase: pyrH (BTURN675_282).
(2) UDP <=> UTP. ATP + UDP <=> ADP + UTP (R00156, EC 2.7.4.6). Catalysed by nucleoside-diphosphate kinase: ndk.
(3) UTP <=> CTP. ATP + UTP + Ammonia <=> ADP + Orthophosphate + CTP (R00571, EC 6.3.4.2). Catalysed by CTP synthase: pyrG (BTURN675_151). Alternatively: ATP + UTP + L-Glutamine + H2O <=> ADP + Orthophosphate + CTP + L-Glutamate (R00573, EC 6.3.4.2). Catalysed by CTP synthase: pyrG.
(4) CTP <=> CDP. ATP + CDP <=> ADP + CTP (R00570, EC 2.7.4.6). Catalysed by nucleoside-diphosphate kinase: ndk.

ADP-LDmanHep biosynthesis, sedoheptulose-7P => ADP-LDmanHep (module M00064, complete in this genome)
(1) Sedoheptulose 7-phosphate <=> D-glycero-beta-D-manno-Heptose 7-phosphate (R05645, EC 5.3.1.28). Catalysed by D-sedoheptulose 7-phosphate isomerase: gmhA (BTURN675_220).
(2) D-glycero-beta-D-manno-Heptose 7-phosphate <=> D-glycero-beta-D-manno-Heptose 1,7-bisphosphate. ATP + D-glycero-beta-D-manno-Heptose 7-phosphate <=> ADP + D-glycero-beta-D-manno-Heptose 1,7-bisphosphate (R05646, EC 2.7.1.167). Catalysed by D-beta-D-heptose 7-phosphate kinase / D-beta-D-heptose 1-phosphate adenosyltransferase: hldE (BTURN675_061).
(3) D-glycero-beta-D-manno-Heptose 1,7-bisphosphate <=> D-glycero-beta-D-manno-Heptose 1-phosphate. D-glycero-beta-D-manno-Heptose 1,7-bisphosphate + H2O <=> D-glycero-beta-D-manno-Heptose 1-phosphate + Orthophosphate (R05647, EC 3.1.3.82). Catalysed by D-glycero-D-manno-heptose 1,7-bisphosphate phosphatase: gmhB (BTURN675_267).
(4) D-glycero-beta-D-manno-Heptose 1-phosphate <=> ADP-D-glycero-beta-D-manno-heptose. ATP + D-glycero-beta-D-manno-Heptose 1-phosphate <=> Diphosphate + ADP-D-glycero-beta-D-manno-heptose (R05644, EC 2.7.7.70). Catalysed by D-beta-D-heptose 7-phosphate kinase / D-beta-D-heptose 1-phosphate adenosyltransferase: hldE.
(5) ADP-D-glycero-beta-D-manno-heptose <=> ADP-L-glycero-beta-D-manno-heptose (R05176, EC 5.1.3.20). Catalysed by ADP-L-glycero-D-manno-heptose 6-epimerase: hldD (BTURN675_607).

Adenine ribonucleotide biosynthesis, IMP => ADP,ATP (module M00049, complete in this genome)
(1) IMP <=> N6-(1,2-Dicarboxyethyl)-AMP. GTP + IMP + L-Aspartate <=> GDP + Orthophosphate + N6-(1,2-Dicarboxyethyl)-AMP (R01135, EC 6.3.4.4). Catalysed by adenylosuccinate synthase: purA (BTURN675_078).
(2) N6-(1,2-Dicarboxyethyl)-AMP <=> AMP. N6-(1,2-Dicarboxyethyl)-AMP <=> Fumarate + AMP (R01083, EC 4.3.2.2). Catalysed by adenylosuccinate lyase: purB (BTURN675_385).
(3) AMP <=> ADP. ATP + AMP <=> 2 ADP (R00127, EC 2.7.4.3). Catalysed by adenylate kinase: adk (BTURN675_293).
(4) ADP <=> ATP. ATP + NDP <=> ADP + Nucleoside triphosphate (R00331, EC 2.7.4.6). Catalysed by nucleoside-diphosphate kinase: ndk.

Assimilatory sulfate reduction, sulfate => H2S (module M00176, complete in this genome)
(1) Sulfate <=> Adenylyl sulfate. ATP + Sulfate <=> Diphosphate + Adenylyl sulfate (R00529, EC 2.7.7.4). Catalysed by sulfate adenylyltransferase subunit 1: cysN (BTURN675_158); sulfate adenylyltransferase subunit 2: cysD (BTURN675_157).
(2) Adenylyl sulfate <=> 3'-Phosphoadenylyl sulfate. ATP + Adenylyl sulfate <=> ADP + 3'-Phosphoadenylyl sulfate (R00509, EC 2.7.1.25). Catalysed by adenylylsulfate kinase: cysC (BTURN675_159).
(3) 3'-Phosphoadenylyl sulfate <=> Sulfite. Thioredoxin + 3'-Phosphoadenylyl sulfate <=> Thioredoxin disulfide + Sulfite + Adenosine 3',5'-bisphosphate (R02021, EC 1.8.4.8). Catalysed by phosphoadenosine phosphosulfate reductase: cysH (BTURN675_155).
(4) Sulfite <=> Hydrogen sulfide. Hydrogen sulfide + 3 NADP+ + 3 H2O <=> Sulfite + 3 NADPH + 3 H+ (R00858, EC 1.8.1.2). Catalysed by sulfite reductase (NADPH) flavoprotein alpha-component: cysJ (BTURN675_153); sulfite reductase (NADPH) hemoprotein beta-component: cysI (BTURN675_154).

Leucine biosynthesis, 2-oxoisovalerate => 2-oxoisocaproate (module M00432, complete in this genome)
(1) 3-Methyl-2-oxobutanoic acid + Acetyl-CoA <=> alpha-Isopropylmalate. alpha-Isopropylmalate + CoA <=> Acetyl-CoA + 3-Methyl-2-oxobutanoic acid + H2O (R01213, EC 2.3.3.13). Catalysed by 2-isopropylmalate synthase: leuA (BTURN675_127).
